Reactions with no subsystem in Lactiplantibacillus plantarum 16 (part 1 of 2)
Subsystem of Lactobacillus plantarum 16 (Tjmoutinho/Lactobacillus), a genome-scale metabolic model of Lactiplantibacillus plantarum 16. It holds 278 reactions and 244 genes.

1. N-Acyl-L-aspartate amidohydrolase (rxn00390_c), EC 3.5.1.15
   H2O + N-Acyl-L-aspartate ⇌ L-Aspartate + Carboxylic acid  (cytosol)
   Genes: 1327988_._3_._peg_._2127

2. aminopeptidase (rxn12637_c), EC 3.4.13.18
   H2O + gly-asp-L ⇌ Glycine + L-Aspartate  (cytosol)
   Genes: 1327988_._3_._peg_._228 or 1327988_._3_._peg_._1257

3. Gly-Phe aminopeptidase (rxn12846_c), EC 3.4.11.2
   H2O + Gly-Phe ⇌ Glycine + L-Phenylalanine  (cytosol)
   Genes: 1327988_._3_._peg_._228 or 1327988_._3_._peg_._1257

4. aminopeptidase (rxn12641_c), EC 3.4.13.18
   H2O + L-alanylglycine ⇌ Glycine + L-Alanine  (cytosol)
   Genes: 1327988_._3_._peg_._228 or 1327988_._3_._peg_._1257

5. Gly-Try aminopeptidase (rxn12847_c), EC 3.4.11.2
   H2O + Gly-Tyr ⇌ Glycine + L-Tyrosine  (cytosol)
   Genes: 1327988_._3_._peg_._228 or 1327988_._3_._peg_._1257

6. aminopeptidase (rxn12646_c), EC 3.4.13.18
   H2O + Gly-Gln ⇌ Glycine + L-Glutamine  (cytosol)
   Genes: 1327988_._3_._peg_._228 or 1327988_._3_._peg_._1257

7. Gly-Cys aminopeptidase (rxn12844_c), EC 3.4.11.2
   H2O + Gly-Cys ⇌ Glycine + L-Cysteine  (cytosol)
   Genes: 1327988_._3_._peg_._228 or 1327988_._3_._peg_._1257

8. methionyl aminopeptidase (rxn12634_c)
   H2O + gly-glu-L ⇌ L-Glutamate + Glycine  (cytosol)
   Genes: 1327988_._3_._peg_._228 or 1327988_._3_._peg_._1257

9. 10-Formyltetrahydrofolate:L-glutamate ligase (ADP-forming) (rxn01210_c), EC 6.3.2.12, 6.3.2.17
   ATP + L-Glutamate + 10-Formyltetrahydrofolate → ADP + Phosphate + H+ + 10-Formyl-THF-L-glutamate  (cytosol)
   Genes: (1327988_._3_._peg_._1888 or 1327988_._3_._peg_._2668) and (1327988_._3_._peg_._1888 or 1327988_._3_._peg_._2668)

10. methionyl aminopeptidase (rxn12640_c)
   H2O + ala-L-glu-L ⇌ L-Glutamate + L-Alanine  (cytosol)
   Genes: 1327988_._3_._peg_._228 or 1327988_._3_._peg_._1257

11. 4-Hydroxy-L-glutamate:2-oxoglutarate aminotransferase (rxn02339_c), EC 2.6.1.23
   2-Oxoglutarate + 4-Hydroxy-L-glutamate ⇌ L-Glutamate + 4-Hydroxy-2-oxoglutarate  (cytosol)
   Genes: 1327988_._3_._peg_._1025 or 1327988_._3_._peg_._1116 or 1327988_._3_._peg_._1118 or 1327988_._3_._peg_._1386 or 1327988_._3_._peg_._2177 or 1327988_._3_._peg_._2178 or 1327988_._3_._peg_._715

12. ATP:L-glutamate 1-phosphotransferase (rxn00181_c), EC 2.7.2.13
   ATP + L-Glutamate + H+ ⇌ ADP + L-Glutamyl 1-phosphate  (cytosol)
   Genes: 1327988_._3_._peg_._642

13. GramPositiveBiomass auto biomass (bio1)
   41.2914 ATP + 0.00793966 NAD + 0.00793966 NADP + 0.00793966 CoA + 0.00793966 FAD + 0.00793966 Pyridoxal phosphate + 0.00793966 S-Adenosyl-L-methionine + 0.261005 L-Glutamate + 0.00793966 Heme + 0.00793966 Mn2+ + 0.409331 Glycine + 0.00793966 Zn2+ + 0.267561 L-Alanine + 0.0424026 GTP + 0.323695 L-Lysine + 0.148326 L-Aspartate + 0.00793966 GSH + 0.00793966 Sulfate + 0.193398 L-Arginine + 0.0261242 CTP + 0.261005 L-Glutamine + 0.216753 L-Serine + 0.00793966 TPP + 0.00793966 Cu2+ + 0.113498 L-Methionine + 0.0282247 UTP + 0.00793966 Ca2+ + 0.0544956 L-Tryptophan + 0.176189 L-Phenylalanine + 41.257 H+ + 0.11104 L-Tyrosine + 0.056954 L-Cysteine + 0.00793966 Tetrahydrofolate + 0.00793966 Cl- + 0.34746 L-Leucine + 0.0149669 dATP + 0.00793966 Putrescine + 0.0819482 L-Histidine + 0.161028 L-Proline + 0.148326 L-Asparagine + 0.00793966 Co2+ + 0.307716 L-Valine + 0.186842 L-Threonine + 0.00793966 Calomide + 0.00793966 10-Formyltetrahydrofolate + 0.00793966 K+ + 0.00793966 Riboflavin + 0.0119081 dGTP + 0.00793966 Mg + 0.00793966 Spermidine + 0.270429 L-Isoleucine + 0.00793966 5-Methyltetrahydrofolate + 0.0119081 dCTP + 0.0149669 TTP + 0.00793966 Siroheme + 0.00180606 Bactoprenyl diphosphate + 0.00793966 Fe2+ + 0.00793966 fe3 + 0.00180606 tcam + 0.00793966 ACP + 0.00793966 2-Demethylmenaquinone 8 + 0.00793966 Menaquinone 8 + 0.00858713 phosphatidylethanolamine dioctadecanoyl + 0.00858713 Phosphatidylglycerol dioctadecanoyl + 0.00793966 Ubiquinone-8 + 0.00180606 Peptidoglycan polymer (n subunits) + 0.00180606 glycerol teichoic acid (n=45), linked, unsubstituted + 0.00180606 glycerol teichoic acid (n=45), linked, D-ala substituted + 0.00180606 glycerol teichoic acid (n=45), linked, glucose substituted + 0.00858713 Diisoheptadecanoylphosphatidylethanolamine + 0.00858713 Dianteisoheptadecanoylphosphatidylethanolamine + 0.00858713 Diisoheptadecanoylphosphatidylglycerol + 0.00858713 Dianteisoheptadecanoylphosphatidylglycerol + 0.00180606 Stearoyllipoteichoic acid (n=24), linked, unsubstituted + 0.00180606 Isoheptadecanoyllipoteichoic acid (n=24), linked, unsubstituted + 0.00180606 Anteisoheptadecanoyllipoteichoic acid (n=24), linked, unsubstituted + 0.00180606 Stearoyllipoteichoic acid (n=24), linked, glucose substituted + 0.00180606 Isoheptadecanoyllipoteichoic acid (n=24), linked, glucose substituted + 0.00180606 Anteisoheptadecanoyllipoteichoic acid (n=24), linked, glucose substituted + 0.00180606 Stearoyllipoteichoic acid (n=24), linked, N-acetyl-D-glucosamine + 0.00180606 Isoheptadecanoyllipoteichoic acid (n=24), linked, N-acetyl-D-glucosamine + 0.00180606 Anteisoheptadecanoyllipoteichoic acid (n=24), linked, N-acetyl-D-glucosamine + 0.00180606 Stearoyllipoteichoic acid (n=24), linked, D-alanine substituted + 0.00180606 Isoheptadecanoyllipoteichoic acid (n=24), linked, D-alanine substituted + 0.00180606 Anteisoheptadecanoyllipoteichoic acid (n=24), linked, D-alanine substituted + 0.00858713 Stearoylcardiolipin (B. subtilis) + 0.00858713 Isoheptadecanoylcardiolipin (B. subtilis) + 0.00858713 Anteisoheptadecanoylcardiolipin (B. subtilis) + Protein biosynthesis + DNA replication + RNA transcription → 45.354 H2O + 41.257 ADP + 41.2491 Phosphate + 0.184896 PPi + 0.00793966 Dimethylbenzimidazole + 0.00793966 Cobinamide + Biomass + 0.00793966 apo-ACP + 0.00722423 Peptidoglycan polymer (n-1 subunits)  (cytosol)

14. Teichoic acid (glucose substituted) export (rxn10195_c), EC 3.6.3.40
   Prenol-45n teichoic acid-glucose substituted + Peptidoglycan polymer (n-1 subunits) ⇌ H+ + Undecaprenylphosphate + glycerol teichoic acid (n=45), linked, glucose substituted  (cytosol)
   Genes: 1327988_._3_._peg_._309 and 1327988_._3_._peg_._310

15. Teichoic acid (unsubstituted) export (rxn10194_c), EC 3.6.3.40
   Prenol-45n teichoic acid + Peptidoglycan polymer (n-1 subunits) ⇌ H+ + Undecaprenylphosphate + glycerol teichoic acid (n=45), linked, unsubstituted  (cytosol)
   Genes: 1327988_._3_._peg_._309 and 1327988_._3_._peg_._310

16. Teichoic acid (D-alanine substituted) export (rxn10196_c), EC 3.6.3.40
   Prenol-45n teichoic acid-alanine substituted + Peptidoglycan polymer (n-1 subunits) ⇌ H+ + Undecaprenylphosphate + glycerol teichoic acid (n=45), linked, D-ala substituted  (cytosol)
   Genes: 1327988_._3_._peg_._309 and 1327988_._3_._peg_._310

17. Peptidoglycan subunit synthesis (rxn10199_c)
   Undecaprenyl-diphospho-N-acetylmuramoyl--N-acetylglucosamine-L-ala-D-glu-meso-2-6-diaminopimeloyl-D-ala-D-ala + Peptidoglycan polymer (n-1 subunits) ⇌ Bactoprenyl diphosphate + Peptidoglycan polymer (n subunits)  (cytosol)
   Genes: 1327988_._3_._peg_._1121 or 1327988_._3_._peg_._1398

18. methionyl aminopeptidase (rxn12644_c)
   H2O + ala-L-Thr-L ⇌ L-Alanine + L-Threonine  (cytosol)
   Genes: 1327988_._3_._peg_._228 or 1327988_._3_._peg_._1257

19. aminopeptidase (rxn12639_c), EC 3.4.13.18
   H2O + Ala-Gln ⇌ L-Alanine + L-Glutamine  (cytosol)
   Genes: 1327988_._3_._peg_._228 or 1327988_._3_._peg_._1257

20. aminopeptidase (rxn12633_c), EC 3.4.13.18
   H2O + ala-L-asp-L ⇌ L-Alanine + L-Aspartate  (cytosol)
   Genes: 1327988_._3_._peg_._228 or 1327988_._3_._peg_._1257

21. aminopeptidase (rxn12642_c), EC 3.4.13.18
   H2O + Ala-His ⇌ L-Alanine + L-Histidine  (cytosol)
   Genes: 1327988_._3_._peg_._228 or 1327988_._3_._peg_._1257

22. methionyl aminopeptidase (rxn12636_c)
   H2O + H+ + met-L-ala-L ⇌ L-Alanine + L-Methionine  (cytosol)
   Genes: 1327988_._3_._peg_._228 or 1327988_._3_._peg_._1257

23. aminopeptidase (rxn12635_c), EC 3.4.13.18
   H2O + Gly-Met ⇌ Glycine + L-Methionine  (cytosol)
   Genes: 1327988_._3_._peg_._228 or 1327988_._3_._peg_._1257

24. Gly-Leu aminopeptidase (rxn12845_c), EC 3.4.11.2
   H2O + Gly-Leu ⇌ Glycine + L-Leucine  (cytosol)
   Genes: 1327988_._3_._peg_._228 or 1327988_._3_._peg_._1257

25. Glycodeoxycholate amidohydrolase (rxn03094_c), EC 3.5.1.24
   H2O + Glycodeoxycholate ⇌ Glycine + Deoxycholate  (cytosol)
   Genes: 1327988_._3_._peg_._1607

26. methionyl aminopeptidase (rxn12645_c)
   H2O + gly-asn-L ⇌ Glycine + L-Asparagine  (cytosol)
   Genes: 1327988_._3_._peg_._228 or 1327988_._3_._peg_._1257

27. Taurodeoxycholate amidohydrolase (rxn03095_c), EC 3.5.1.24
   H2O + Taurodeoxycholate ⇌ Taurine + Deoxycholate  (cytosol)
   Genes: 1327988_._3_._peg_._1607

28. L-Histidinol:NAD+ oxidoreductase (rxn00859_c), EC 1.1.1.23
   H2O + 2 NAD + L-Histidinol ⇌ 2 NADH + 3 H+ + L-Histidine  (cytosol)
   Genes: 1327988_._3_._peg_._2090

29. thiazole phosphate synthesis (rxn09310_c)
   ATP + L-Tyrosine + L-Cysteine + 1-deoxy-D-xylulose5-phosphate → H2O + CO2 + PPi + AMP + L-Alanine + 2 H+ + 4-Methyl-5--2-phosphoethyl-thiazole + 4-Hydroxy-benzylalcohol  (cytosol)
   Genes: 1327988_._3_._peg_._1764

30. O-Succinyl-L-homoserine succinate-lyase (adding cysteine) (rxn01816_c), EC 2.5.1.48
   Succinate + H+ + Cystathionine ⇌ L-Cysteine + O-Succinyl-L-homoserine  (cytosol)
   Genes: 1327988_._3_._peg_._2143

31. O-Acylcarnitine acylhydrolase (rxn06062_c), EC 3.1.1.28
   H2O + O-Acylcarnitine ⇌ Carboxylic acid + H+ + Carnitine  (cytosol)
   Genes: 1327988_._3_._peg_._1796

32. rxn07056 (rxn07056_c), EC 3.5.1.1, 3.5.1.12, 3.5.1.19
   H2O + Amide ⇌ NH3 + Carboxylic acid  (cytosol)
   Genes: 1327988_._3_._peg_._2101 or 1327988_._3_._peg_._2718 or 1327988_._3_._peg_._2836 or 1327988_._3_._peg_._63

33. palmitoyl-lipoteichoic acid synthesis (n=24), linked, glucose substituted (rxn10298_c), EC 2.4.1.52
   24 UDP-glucose + Palmitoyllipoteichoic acid (n=24), linked, unsubstituted ⇌ 24 UDP + Palmitoyllipoteichoic acid (n=24), linked, glucose substituted  (cytosol)
   Genes: 1327988_._3_._peg_._1037 or 1327988_._3_._peg_._1042 or 1327988_._3_._peg_._1043 or 1327988_._3_._peg_._1044

34. [Acyl-carrier-protein] acetyltransferase (rxn05457_c)
   CoA + Myristoyl-ACP ⇌ Myristoyl-CoA + ACP  (cytosol)
   Genes: 1327988_._3_._peg_._1329

35. stearyl-ACP:[acyl-carrier-protein] transferase (rxn05459_c), EC 2.3.1.3
   CoA + H+ + Octodecanoyl-ACP ⇌ strcoa + ACP  (cytosol)
   Genes: 1327988_._3_._peg_._1329

36. 13-methyl-tetra-decanoyl-ACP:[acyl-carrier-protein] transferase (rxn05453_c), EC 2.3.1.0
   CoA + 2 H+ + 13-methyl-tetra-decanoyl-ACP ⇌ fa3coa + ACP  (cytosol)
   Genes: 1327988_._3_._peg_._1329

37. 2-methylbutanoyl-CoA:[acyl-carrier-protein] transferase (rxn05358_c), EC 2.3.1.0
   2-Methylbutyryl-CoA + ACP ⇌ CoA + H+ + 2-methylbutyryl-ACP  (cytosol)
   Genes: 1327988_._3_._peg_._1329

38. 4-methyl-3-oxo-hexanoyl-ACP:malonyl-[acyl-carrier-protein] C-acyltransferase (decarboxylating) (rxn05359_c), EC 2.3.1.0
   Malonyl-acyl-carrierprotein- + 2-methylbutyryl-ACP → CO2 + ACP + 4-methyl-3-oxo-hexanoyl-ACP  (cytosol)
   Genes: (1327988_._3_._peg_._1327 or 1327988_._3_._peg_._521) and 1327988_._3_._peg_._1331

39. 2-methylpropionyl-CoA:[acyl-carrier-protein] transferase (rxn05408_c), EC 2.3.1.0
   Isobutyryl-CoA + ACP ⇌ CoA + H+ + isobutyryl-ACP  (cytosol)
   Genes: 1327988_._3_._peg_._1329

40. 2-methylpropionyl-ACP:malonyl-[acyl-carrier-protein] C-acyltransferase (decarboxylating) (rxn05409_c), EC 2.3.1.0
   Malonyl-acyl-carrierprotein- + isobutyryl-ACP → CO2 + ACP + 4-methyl-3-oxo-pentanoyl-ACP  (cytosol)
   Genes: (1327988_._3_._peg_._1327 or 1327988_._3_._peg_._521) and 1327988_._3_._peg_._1331

41. 14-methyl-hexa-decanoyl-ACP:[acyl-carrier-protein] transferase (rxn05452_c), EC 2.3.1.0
   CoA + 2 H+ + 14-methyl-hexa-decanoyl-ACP ⇌ fa12coa + ACP  (cytosol)
   Genes: 1327988_._3_._peg_._1329

42. anteisoheptadecanoyl-1-acylglycerol-3-phosphate O-acyltransferase (rxn10215_c), EC 2.3.1.51
   fa12coa + 1-anteisoheptadecanoyl-sn-glycerol 3-phosphate → CoA + H+ + 1,2-dianteisoheptadecanoyl-sn-glycerol 3-phosphate  (cytosol)

43. anteisoheptadecanoyl-phosphatidate cytidylyltransferase (rxn10221_c), EC 2.7.7.41
   CTP + 1,2-dianteisoheptadecanoyl-sn-glycerol 3-phosphate ⇌ PPi + H+ + CDP-1,2-dianteisoheptadecanoylglycerol  (cytosol)
   Genes: 1327988_._3_._peg_._1652

44. anteisoheptadecanoyl-CDPdiacylglycerol:sn-glycerol-3-phosphate 3-phosphatidyltransferase (rxn10260_c), EC 2.7.8.5
   Glycerol-3-phosphate + CDP-1,2-dianteisoheptadecanoylglycerol ⇌ CMP + Dianteisoheptadecanoylphosphatidylglycerophosphate  (cytosol)
   Genes: 1327988_._3_._peg_._1873

45. anteisoheptadecanoyl-Phosphatidylglycerophosphate phosphohydrolase (rxn10266_c), EC 3.1.3.27
   H2O + Dianteisoheptadecanoylphosphatidylglycerophosphate → Phosphate + H+ + Dianteisoheptadecanoylphosphatidylglycerol  (cytosol)

46. anteisoheptadecanoyl-cardiolipin synthase (rxn10338_c)
   2 Dianteisoheptadecanoylphosphatidylglycerol → Glycerol + Anteisoheptadecanoylcardiolipin (B. subtilis)  (cytosol)

47. Glycerophosphodiester phosphodiesterase (Glycerophosphoglycerol) (rxn08669_c), EC 3.1.4.46
   H2O + Glycerophosphoglycerol ⇌ H+ + Glycerol-3-phosphate + Glycerol  (cytosol)
   Genes: 1327988_._3_._peg_._1059 or 1327988_._3_._peg_._1240 or 1327988_._3_._peg_._2109

48. isopentadecanoyl-CDPdiacylglycerol:sn-glycerol-3-phosphate 3-phosphatidyltransferase (rxn10262_c), EC 2.7.8.5
   Glycerol-3-phosphate + CDP-1,2-diisopentadecanoylglycerol ⇌ CMP + Diisopentadecanoylphosphatidylglycerophosphate  (cytosol)
   Genes: 1327988_._3_._peg_._1873

49. anteisopentadecanoyl-CDPdiacylglycerol:sn-glycerol-3-phosphate 3-phosphatidyltransferase (rxn10263_c), EC 2.7.8.5
   Glycerol-3-phosphate + CDP-1,2-dianteisopentadecanoylglycerol ⇌ CMP + Dianteisopentadecanoylphosphatidylglycerophosphate  (cytosol)
   Genes: 1327988_._3_._peg_._1873

50. Phosphatidylglycerol synthase (n-C16:0) (rxn09111_c), EC 2.7.8.5
   Glycerol-3-phosphate + CDP-1,2-dihexadecanoylglycerol ⇌ CMP + Phosphatidylglycerophosphate dihexadecanoyl  (cytosol)
   Genes: 1327988_._3_._peg_._1873

51. Phosphatidylglycerol synthase (n-C18:1) (rxn09114_c), EC 2.7.8.5
   Glycerol-3-phosphate + CDP-1,2-dioctadec-11-enoylglycerol ⇌ CMP + Phosphatidylglycerophosphate dioctadec-11-enoyl  (cytosol)
   Genes: 1327988_._3_._peg_._1873

52. isohexadecanoyl-CDPdiacylglycerol:sn-glycerol-3-phosphate 3-phosphatidyltransferase (rxn10264_c), EC 2.7.8.5
   Glycerol-3-phosphate + CDP-1,2-diisohexadecanoylglycerol ⇌ CMP + Diisohexadecanoylphosphatidylglycerophosphate  (cytosol)
   Genes: 1327988_._3_._peg_._1873

53. Phosphatidylglycerol synthase (n-C18:0) (rxn09113_c), EC 2.7.8.5
   Glycerol-3-phosphate + CDP-1,2-dioctadecanoylglycerol ⇌ CMP + Phosphatidylglycerophosphate dioctadecanoyl  (cytosol)
   Genes: 1327988_._3_._peg_._1873

54. Phosphatidylglycerol synthase (n-C14:1) (rxn09110_c), EC 2.7.8.5
   Glycerol-3-phosphate + CDP-1,2-ditetradec-7-enoylglycerol ⇌ CMP + Phosphatidylglycerophosphate ditetradec-7-enoyl  (cytosol)
   Genes: 1327988_._3_._peg_._1873

55. Phosphatidylglycerol synthase (n-C14:0) (rxn09109_c), EC 2.7.8.5
   Glycerol-3-phosphate + CDP-1,2-ditetradecanoylglycerol ⇌ CMP + Phosphatidylglycerophosphate ditetradecanoyl  (cytosol)
   Genes: 1327988_._3_._peg_._1873

56. isoheptadecanoyl-CDPdiacylglycerol:sn-glycerol-3-phosphate 3-phosphatidyltransferase (rxn10259_c), EC 2.7.8.5
   Glycerol-3-phosphate + CDP-1,2-diisoheptadecanoylglycerol ⇌ CMP + Diisoheptadecanoylphosphatidylglycerophosphate  (cytosol)
   Genes: 1327988_._3_._peg_._1873

57. isoheptadecanoyl-Phosphatidylglycerophosphate phosphohydrolase (rxn10265_c), EC 3.1.3.27
   H2O + Diisoheptadecanoylphosphatidylglycerophosphate → Phosphate + H+ + Diisoheptadecanoylphosphatidylglycerol  (cytosol)

58. isoheptadecanoyl-cardiolipin synthase (rxn10337_c)
   2 Diisoheptadecanoylphosphatidylglycerol → Glycerol + Isoheptadecanoylcardiolipin (B. subtilis)  (cytosol)

59. isotetradecanoyl-CDPdiacylglycerol:sn-glycerol-3-phosphate 3-phosphatidyltransferase (rxn10261_c), EC 2.7.8.5
   Glycerol-3-phosphate + CDP-1,2-diisotetradecanoylglycerol ⇌ CMP + Diisotetradecanoylphosphatidylglycerophosphate  (cytosol)
   Genes: 1327988_._3_._peg_._1873

60. Phosphatidylglycerol synthase (n-C12:0) (rxn09108_c), EC 2.7.8.5
   Glycerol-3-phosphate + CDP-1,2-didodecanoylglycerol ⇌ CMP + Phosphatidylglycerophosphate didodecanoyl  (cytosol)
   Genes: 1327988_._3_._peg_._1873

61. Phosphatidylglycerol synthase (n-C16:1) (rxn09112_c), EC 2.7.8.5
   Glycerol-3-phosphate + CDP-1,2-dihexadec-9-enoylglycerol ⇌ CMP + Phosphatidylglycerophosphate dihexadec-9-enoyl  (cytosol)
   Genes: 1327988_._3_._peg_._1873

62. isoheptadecanoyl-glycerol-3-phosphate O-acyltransferase (rxn10205_c), EC 2.3.1.15
   Glycerol-3-phosphate + fa11coa → CoA + 1-isoheptadecanoyl-sn-glycerol 3-phosphate  (cytosol)

63. isoheptadecanoyl-1-acylglycerol-3-phosphate O-acyltransferase (rxn10214_c), EC 2.3.1.51
   fa11coa + 1-isoheptadecanoyl-sn-glycerol 3-phosphate → CoA + H+ + 1,2-diisoheptadecanoyl-sn-glycerol 3-phosphate  (cytosol)

64. isoheptadecanoyl-phosphatidate cytidylyltransferase (rxn10220_c), EC 2.7.7.41
   CTP + 1,2-diisoheptadecanoyl-sn-glycerol 3-phosphate ⇌ PPi + H+ + CDP-1,2-diisoheptadecanoylglycerol  (cytosol)
   Genes: 1327988_._3_._peg_._1652

65. isoheptadecanoyl-CDPdiacylglycerol-serine O-phosphatidyltransferase (rxn10226_c), EC 2.7.8.8
   L-Serine + CDP-1,2-diisoheptadecanoylglycerol → CMP + 2 H+ + Diisoheptadecanoylphosphatidylserine  (cytosol)

66. isoheptadecanoyl-phosphatidylserine decarboxylase (rxn10232_c), EC 4.1.1.65
   2 H+ + Diisoheptadecanoylphosphatidylserine → CO2 + Diisoheptadecanoylphosphatidylethanolamine  (cytosol)

67. isoheptadecanoyl-Diacylglycerol kinase (rxn10253_c), EC 2.7.1.107
   ADP + 1,2-diisoheptadecanoyl-sn-glycerol 3-phosphate → ATP + 1,2-Diisoheptadecanoyl-sn-glycerol  (cytosol)

68. isoheptadecanoyl-UDP-glucosyltransferase (monoglucosyl) (rxn10283_c)
   UDP-glucose + 1,2-Diisoheptadecanoyl-sn-glycerol → UDP + Monoglucosyl-1,2 diisoheptadecanoylglycerol  (cytosol)

69. isoheptadecanoyl-UDP-glucosyltransferase (diglucosyl) (rxn10274_c)
   UDP-glucose + Monoglucosyl-1,2 diisoheptadecanoylglycerol → UDP + Diglucosyl-1,2 diisoheptadecanoylglycerol  (cytosol)

70. isoheptadecanoyl-lipoteichoic acid synthesis (n=24), linked, unsubstituted (rxn10292_c), EC 2.7.8.12
   24 CDPglycerol + Diglucosyl-1,2 diisoheptadecanoylglycerol → 24 CMP + 24 H+ + Isoheptadecanoyllipoteichoic acid (n=24), linked, unsubstituted  (cytosol)

71. isoheptadecanoyl-lipoteichoic acid synthesis (n=24), linked, glucose substituted (rxn10301_c), EC 2.4.1.52
   24 UDP-glucose + Isoheptadecanoyllipoteichoic acid (n=24), linked, unsubstituted ⇌ 24 UDP + Isoheptadecanoyllipoteichoic acid (n=24), linked, glucose substituted  (cytosol)
   Genes: 1327988_._3_._peg_._1037 or 1327988_._3_._peg_._1042 or 1327988_._3_._peg_._1043 or 1327988_._3_._peg_._1044

72. isoheptadecanoyl-lipoteichoic acid synthesis (n=24), unlinked, D-alanine substituted (rxn10319_c)
   24 ATP + 24 D-Alanine + Isoheptadecanoyllipoteichoic acid (n=24), linked, unsubstituted → 24 PPi + 24 AMP + 48 H+ + Isoheptadecanoyllipoteichoic acid (n=24), linked, D-alanine substituted  (cytosol)
   Genes: 1327988_._3_._peg_._1622

73. isoheptadecanoyl-lipoteichoic acid synthesis (n=24), linked, N-acetylglucosamine substituted (rxn10310_c), EC 2.7.8.-
   24 UDP-N-acetylglucosamine + Isoheptadecanoyllipoteichoic acid (n=24), linked, unsubstituted → 24 UDP + Isoheptadecanoyllipoteichoic acid (n=24), linked, N-acetyl-D-glucosamine  (cytosol)

74. Lysophospholipase L2 (2-acylglycerophosphotidate, n-C18:0) (rxn08822_c), EC 3.1.1.5
   2 H+ + Glycerol-3-phosphate + ocdca → H2O + 2-octadecanoyl-sn-glycerol 3-phosphate  (cytosol)

75. Phospholipase A1 (phosphatidate, n-C18:0) (periplasm) (rxn09128_c), EC 3.1.1.32
   H+ + ocdca + 2-octadecanoyl-sn-glycerol 3-phosphate → H2O + 1,2-dioctadecanoyl-sn-glycerol 3-phosphate  (cytosol)

76. CDP-diacylglycerol synthetase (n-C18:0) (rxn08311_c), EC 2.7.7.41
   CTP + 1,2-dioctadecanoyl-sn-glycerol 3-phosphate ⇌ PPi + H+ + CDP-1,2-dioctadecanoylglycerol  (cytosol)
   Genes: 1327988_._3_._peg_._1652

77. diacylglycerol kinase (n-C18:0) (rxn08299_c), EC 2.7.1.107
   ADP + 1,2-dioctadecanoyl-sn-glycerol 3-phosphate → ATP + 1,2-Diacyl-sn-glycerol dioctadecanoyl  (cytosol)

78. stearoyl-UDP-glucosyltransferase (monoglucosyl) (rxn10282_c)
   UDP-glucose + 1,2-Diacyl-sn-glycerol dioctadecanoyl → UDP + Monoglucosyl-1,2 distearoylglycerol  (cytosol)

79. stearoyl-UDP-glucosyltransferase (diglucosyl) (rxn10273_c)
   UDP-glucose + Monoglucosyl-1,2 distearoylglycerol → UDP + Diglucosyl-1,2 distearoylglycerol  (cytosol)

80. stearoyl-lipoteichoic acid synthesis (n=24), linked, unsubstituted (rxn10291_c), EC 2.7.8.12
   24 CDPglycerol + Diglucosyl-1,2 distearoylglycerol → 24 CMP + 24 H+ + Stearoyllipoteichoic acid (n=24), linked, unsubstituted  (cytosol)

81. stearoyl-lipoteichoic acid synthesis (n=24), linked, glucose substituted (rxn10300_c), EC 2.4.1.52
   24 UDP-glucose + Stearoyllipoteichoic acid (n=24), linked, unsubstituted ⇌ 24 UDP + Stearoyllipoteichoic acid (n=24), linked, glucose substituted  (cytosol)
   Genes: 1327988_._3_._peg_._1037 or 1327988_._3_._peg_._1042 or 1327988_._3_._peg_._1043 or 1327988_._3_._peg_._1044

82. stearoyl-lipoteichoic acid synthesis (n=24), unlinked, D-alanine substituted (rxn10318_c)
   24 ATP + 24 D-Alanine + Stearoyllipoteichoic acid (n=24), linked, unsubstituted → 24 PPi + 24 AMP + 48 H+ + Stearoyllipoteichoic acid (n=24), linked, D-alanine substituted  (cytosol)
   Genes: 1327988_._3_._peg_._1622

83. stearoyl-lipoteichoic acid synthesis (n=24), linked, N-acetylglucosamine substituted (rxn10309_c), EC 2.7.8.-
   24 UDP-N-acetylglucosamine + Stearoyllipoteichoic acid (n=24), linked, unsubstituted → 24 UDP + Stearoyllipoteichoic acid (n=24), linked, N-acetyl-D-glucosamine  (cytosol)

84. anteisoheptadecanoyl-glycerol-3-phosphate O-acyltransferase (rxn10206_c), EC 2.3.1.15
   Glycerol-3-phosphate + fa12coa → CoA + 1-anteisoheptadecanoyl-sn-glycerol 3-phosphate  (cytosol)

85. anteisoheptadecanoyl-CDPdiacylglycerol-serine O-phosphatidyltransferase (rxn10227_c), EC 2.7.8.8
   L-Serine + CDP-1,2-dianteisoheptadecanoylglycerol → CMP + 2 H+ + Dianteisoheptadecanoylphosphatidylserine  (cytosol)

86. anteisoheptadecanoyl-phosphatidylserine decarboxylase (rxn10233_c), EC 4.1.1.65
   2 H+ + Dianteisoheptadecanoylphosphatidylserine → CO2 + Dianteisoheptadecanoylphosphatidylethanolamine  (cytosol)

87. anteisoheptadecanoyl-Diacylglycerol kinase (rxn10254_c), EC 2.7.1.107
   ADP + 1,2-dianteisoheptadecanoyl-sn-glycerol 3-phosphate → ATP + 1,2-Dianteisoheptadecanoyl-sn-glycerol  (cytosol)

88. anteisoheptadecanoyl-UDP-glucosyltransferase (monoglucosyl) (rxn10284_c)
   UDP-glucose + 1,2-Dianteisoheptadecanoyl-sn-glycerol → UDP + Monoglucosyl-1,2 dianteisoheptadecanoylglycerol  (cytosol)

89. anteisoheptadecanoyl-UDP-glucosyltransferase (diglucosyl) (rxn10275_c)
   UDP-glucose + Monoglucosyl-1,2 dianteisoheptadecanoylglycerol → UDP + Diglucosyl-1,2 dianteisoheptadecanoylglycerol  (cytosol)

90. anteisoheptadecanoyl-lipoteichoic acid synthesis (n=24), linked, unsubstituted (rxn10293_c), EC 2.7.8.12
   24 CDPglycerol + Diglucosyl-1,2 dianteisoheptadecanoylglycerol → 24 CMP + 24 H+ + Anteisoheptadecanoyllipoteichoic acid (n=24), linked, unsubstituted  (cytosol)

91. anteisoheptadecanoyl-lipoteichoic acid synthesis (n=24), linked, glucose substituted (rxn10302_c), EC 2.4.1.52
   24 UDP-glucose + Anteisoheptadecanoyllipoteichoic acid (n=24), linked, unsubstituted ⇌ 24 UDP + Anteisoheptadecanoyllipoteichoic acid (n=24), linked, glucose substituted  (cytosol)
   Genes: 1327988_._3_._peg_._1037 or 1327988_._3_._peg_._1042 or 1327988_._3_._peg_._1043 or 1327988_._3_._peg_._1044

92. anteisoheptadecanoyl-lipoteichoic acid synthesis (n=24), unlinked, D-alanine substituted (rxn10320_c)
   24 ATP + 24 D-Alanine + Anteisoheptadecanoyllipoteichoic acid (n=24), linked, unsubstituted → 24 PPi + 24 AMP + 48 H+ + Anteisoheptadecanoyllipoteichoic acid (n=24), linked, D-alanine substituted  (cytosol)
   Genes: 1327988_._3_._peg_._1622

93. anteisoheptadecanoyl-lipoteichoic acid synthesis (n=24), linked, N-acetylglucosamine substituted (rxn10311_c), EC 2.7.8.-
   24 UDP-N-acetylglucosamine + Anteisoheptadecanoyllipoteichoic acid (n=24), linked, unsubstituted → 24 UDP + Anteisoheptadecanoyllipoteichoic acid (n=24), linked, N-acetyl-D-glucosamine  (cytosol)

94. 12-methyl-tetra-decanoyl-ACP:[acyl-carrier-protein] transferase (rxn05451_c), EC 2.3.1.0
   CoA + 2 H+ + 12-methyl-tetra-decanoyl-ACP ⇌ fa4coa + ACP  (cytosol)
   Genes: 1327988_._3_._peg_._1329

95. 12-methyl-tridecanoyl-ACP:[acyl-carrier-protein] transferase (rxn05455_c), EC 2.3.1.0
   CoA + 2 H+ + 12-methyl-tridecanoyl-ACP ⇌ fa1coa + ACP  (cytosol)
   Genes: 1327988_._3_._peg_._1329

96. 15-methyl-hexa-decanoyl-ACP:[acyl-carrier-protein] transferase (rxn05454_c), EC 2.3.1.0
   CoA + 2 H+ + 15-methyl-hexa-decanoyl-ACP ⇌ fa11coa + ACP  (cytosol)
   Genes: 1327988_._3_._peg_._1329

97. 14-methyl-pentadecanoyl-ACP:[acyl-carrier-protein] transferase (rxn05456_c), EC 2.3.1.0
   CoA + 2 H+ + 14-methyl-pentadecanoyl-ACP ⇌ fa6coa + ACP  (cytosol)
   Genes: 1327988_._3_._peg_._1329

98. 3-methylbutanoyl-CoA:[acyl-carrier-protein] transferase (rxn05383_c), EC 2.3.1.0
   Isovaleryl-CoA + ACP ⇌ CoA + H+ + isovaleryl-ACP  (cytosol)
   Genes: 1327988_._3_._peg_._1329

99. 3-methylbutanoyl-ACP:malonyl-[acyl-carrier-protein] C-acyltransferase (decarboxylating) (rxn05384_c), EC 2.3.1.0
   Malonyl-acyl-carrierprotein- + isovaleryl-ACP → CO2 + ACP + 5-methyl-3-oxo-hexanoyl-ACP  (cytosol)
   Genes: (1327988_._3_._peg_._1327 or 1327988_._3_._peg_._521) and 1327988_._3_._peg_._1331

100. 5-methyl-3-oxo-hexanoyl-ACP:NADP+ oxidoreductase (rxn05385_c), EC 1.1.1.0
   NADPH + H+ + 5-methyl-3-oxo-hexanoyl-ACP → NADP + 5-methyl-3-hydroxy-hexanoyl-ACP  (cytosol)

101. 5-methyl-3-hydroxy-hexanoyl-ACP hydro-lyase (rxn05386_c), EC 4.2.1.0
   5-methyl-3-hydroxy-hexanoyl-ACP → H2O + 5-methyl-trans-hex-2-enoyl-ACP  (cytosol)

102. 5-methyl-trans-hex-2-enoyl-ACP:NAD+ oxidoreductase (A-specific) (rxn05439_c), EC 1.3.1.0
   NADH + H+ + 5-methyl-trans-hex-2-enoyl-ACP → NAD + 5-methyl-hexanoyl-ACP  (cytosol)
   Genes: 1327988_._3_._peg_._1337

103. 5-methyl-hexanoyl-ACP:malonyl-[acyl-carrier-protein] C-acyltransferase (decarboxylating) (rxn05388_c), EC 2.3.1.0
   Malonyl-acyl-carrierprotein- + 5-methyl-hexanoyl-ACP → CO2 + ACP + 7-methyl-3-oxo-octanoyl-ACP  (cytosol)
   Genes: (1327988_._3_._peg_._1327 or 1327988_._3_._peg_._521) and 1327988_._3_._peg_._1331

104. 7-methyl-3-oxo-octanoyl-ACP:NADP+ oxidoreductase (rxn05389_c), EC 1.1.1.0
   NADPH + H+ + 7-methyl-3-oxo-octanoyl-ACP → NADP + 7-methyl-3-hydroxy-octanoyl-ACP  (cytosol)

105. 7-methyl-3-hydroxy-octanoyl-ACP hydro-lyase (rxn05390_c), EC 4.2.1.0
   7-methyl-3-hydroxy-octanoyl-ACP → H2O + 7-methyl-trans-oct-2-enoyl-ACP  (cytosol)

106. 7-methyl-trans-oct-2-enoyl-ACP:NAD+ oxidoreductase (A-specific) (rxn05440_c), EC 1.3.1.0
   NADH + H+ + 7-methyl-trans-oct-2-enoyl-ACP → NAD + 7-methyl-octanoyl-ACP  (cytosol)
   Genes: 1327988_._3_._peg_._1337

107. 7-methyl-octanoyl-ACP:malonyl-[acyl-carrier-protein] C-acyltransferase (decarboxylating) (rxn05392_c), EC 2.3.1.0
   Malonyl-acyl-carrierprotein- + 7-methyl-octanoyl-ACP → CO2 + ACP + 9-methyl-3-oxo-decanoyl-ACP  (cytosol)
   Genes: (1327988_._3_._peg_._1327 or 1327988_._3_._peg_._521) and 1327988_._3_._peg_._1331

108. 9-methyl-3-oxo-decanoyl-ACP:NADP+ oxidoreductase (rxn05393_c), EC 1.1.1.0
   NADPH + H+ + 9-methyl-3-oxo-decanoyl-ACP → NADP + 9-methyl-3-hydroxy-decanoyl-ACP  (cytosol)

109. 9-methyl-3-hydroxy-decanoyl-ACP hydro-lyase (rxn05394_c), EC 4.2.1.0
   9-methyl-3-hydroxy-decanoyl-ACP → H2O + 9-methyl-trans-dec-2-enoyl-ACP  (cytosol)

110. 9-methyl-trans-dec-2-enoyl-ACP:NAD+ oxidoreductase (A-specific) (rxn05441_c), EC 1.3.1.0
   NADH + H+ + 9-methyl-trans-dec-2-enoyl-ACP → NAD + 9-methyl-decanoyl-ACP  (cytosol)
   Genes: 1327988_._3_._peg_._1337

111. 9-methyl-decanoyl-ACP:malonyl-[acyl-carrier-protein] C-acyltransferase (decarboxylating) (rxn05396_c), EC 2.3.1.0
   Malonyl-acyl-carrierprotein- + 9-methyl-decanoyl-ACP → CO2 + ACP + 11-methyl-3-oxo-dodecanoyl-ACP  (cytosol)
   Genes: (1327988_._3_._peg_._1327 or 1327988_._3_._peg_._521) and 1327988_._3_._peg_._1331

112. 11-methyl-3-oxo-dodecanoyl-ACP:NADP+ oxidoreductase (rxn05397_c), EC 1.1.1.0
   NADPH + H+ + 11-methyl-3-oxo-dodecanoyl-ACP → NADP + 11-methyl-3-hydroxy-dodecanoyl-ACP  (cytosol)

113. 11-methyl-3-hydroxy-dodecanoyl-ACP hydro-lyase (rxn05398_c), EC 4.2.1.0
   11-methyl-3-hydroxy-dodecanoyl-ACP → H2O + 11-methyl-trans-dodec-2-enoyl-ACP  (cytosol)

114. 11-methyl-trans-dodec-2-enoyl-ACP:NAD+ oxidoreductase (A-specific) (rxn05442_c), EC 1.3.1.0
   NADH + H+ + 11-methyl-trans-dodec-2-enoyl-ACP → NAD + 11-methyl-dodecanoyl-ACP  (cytosol)
   Genes: 1327988_._3_._peg_._1337

115. 11-methyl-dodecanoyl-ACP:malonyl-[acyl-carrier-protein] C-acyltransferase (decarboxylating) (rxn05400_c), EC 2.3.1.0
   Malonyl-acyl-carrierprotein- + 11-methyl-dodecanoyl-ACP → CO2 + ACP + 13-methyl-3-oxo-tetra-decanoyl-ACP  (cytosol)
   Genes: (1327988_._3_._peg_._1327 or 1327988_._3_._peg_._521) and 1327988_._3_._peg_._1331

116. 13-methyl-3-oxo-tetra-decanoyl-ACP:NADP+ oxidoreductase (rxn05401_c), EC 1.1.1.0
   NADPH + H+ + 13-methyl-3-oxo-tetra-decanoyl-ACP → NADP + 13-methyl-3-hydroxy-tetra-decanoyl-ACP  (cytosol)

117. 13-methyl-3-hydroxy-tetra-decanoyl-ACP hydro-lyase (rxn05402_c), EC 4.2.1.0
   13-methyl-3-hydroxy-tetra-decanoyl-ACP → H2O + 13-methyl-trans-tetra-dec-2-enoyl-ACP  (cytosol)

118. 13-methyl-trans-tetra-dec-2-enoyl-ACP:NAD+ oxidoreductase (A-specific) (rxn05443_c), EC 1.3.1.0
   NADH + H+ + 13-methyl-trans-tetra-dec-2-enoyl-ACP → NAD + 13-methyl-tetra-decanoyl-ACP  (cytosol)
   Genes: 1327988_._3_._peg_._1337

119. 13-methyl-tetra-decanoyl-ACP:malonyl-[acyl-carrier-protein] C-acyltransferase (decarboxylating) (rxn05404_c), EC 2.3.1.0
   Malonyl-acyl-carrierprotein- + 13-methyl-tetra-decanoyl-ACP → CO2 + ACP + 15-methyl-3-oxo-hexa-decanoyl-ACP  (cytosol)
   Genes: (1327988_._3_._peg_._1327 or 1327988_._3_._peg_._521) and 1327988_._3_._peg_._1331

120. 15-methyl-3-oxo-hexa-decanoyl-ACP:NADP+ oxidoreductase (rxn05405_c), EC 1.1.1.0
   NADPH + H+ + 15-methyl-3-oxo-hexa-decanoyl-ACP → NADP + 15-methyl-3-hydroxy-hexa-decanoyl-ACP  (cytosol)

121. 15-methyl-3-hydroxy-hexa-decanoyl-ACP hydro-lyase (rxn05406_c), EC 4.2.1.0
   15-methyl-3-hydroxy-hexa-decanoyl-ACP → H2O + 15-methyl-trans-hexa-dec-2-enoyl-ACP  (cytosol)

122. 15-methyl-trans-hexa-dec-2-enoyl-ACP:NAD+ oxidoreductase (A-specific) (rxn05444_c), EC 1.3.1.0
   NADH + H+ + 15-methyl-trans-hexa-dec-2-enoyl-ACP → NAD + 15-methyl-hexa-decanoyl-ACP  (cytosol)
   Genes: 1327988_._3_._peg_._1337

123. 4-methyl-3-oxo-hexanoyl-ACP:NADP+ oxidoreductase (rxn05360_c), EC 1.1.1.0
   NADPH + H+ + 4-methyl-3-oxo-hexanoyl-ACP → NADP + 4-methyl-3-hydroxy-hexanoyl-ACP  (cytosol)

124. 4-methyl-3-hydroxy-hexanoyl-ACP hydro-lyase (rxn05361_c), EC 4.2.1.0
   4-methyl-3-hydroxy-hexanoyl-ACP → H2O + 4-methyl-trans-hex-2-enoyl-ACP  (cytosol)

125. 4-methyl-trans-hex-2-enoyl-ACP:NAD+ oxidoreductase (A-specific) (rxn05433_c), EC 1.3.1.0
   NADH + H+ + 4-methyl-trans-hex-2-enoyl-ACP → NAD + 4-methyl-hexanoyl-ACP  (cytosol)
   Genes: 1327988_._3_._peg_._1337

126. 4-methyl-hexanoyl-ACP:malonyl-[acyl-carrier-protein] C-acyltransferase (decarboxylating) (rxn05363_c), EC 2.3.1.0
   Malonyl-acyl-carrierprotein- + 4-methyl-hexanoyl-ACP → CO2 + ACP + 6-methyl-3-oxo-octanoyl-ACP  (cytosol)
   Genes: (1327988_._3_._peg_._1327 or 1327988_._3_._peg_._521) and 1327988_._3_._peg_._1331

127. 6-methyl-3-oxo-octanoyl-ACP:NADP+ oxidoreductase (rxn05364_c), EC 1.1.1.0
   NADPH + H+ + 6-methyl-3-oxo-octanoyl-ACP → NADP + 6-methyl-3-hydroxy-octanoyl-ACP  (cytosol)

128. 6-methyl-3-hydroxy-octanoyl-ACP hydro-lyase (rxn05365_c), EC 4.2.1.0
   6-methyl-3-hydroxy-octanoyl-ACP → H2O + 6-methyl-trans-oct-2-enoyl-ACP  (cytosol)

129. 6-methyl-trans-oct-2-enoyl-ACP:NAD+ oxidoreductase (A-specific) (rxn05434_c), EC 1.3.1.0
   NADH + H+ + 6-methyl-trans-oct-2-enoyl-ACP → NAD + 6-methyl-octanoyl-ACP  (cytosol)
   Genes: 1327988_._3_._peg_._1337

130. 6-methyl-octanoyl-ACP:malonyl-[acyl-carrier-protein] C-acyltransferase (decarboxylating) (rxn05367_c), EC 2.3.1.0
   Malonyl-acyl-carrierprotein- + 6-methyl-octanoyl-ACP → CO2 + ACP + 8-methyl-3-oxo-decanoyl-ACP  (cytosol)
   Genes: (1327988_._3_._peg_._1327 or 1327988_._3_._peg_._521) and 1327988_._3_._peg_._1331

131. 8-methyl-3-oxo-decanoyl-ACP:NADP+ oxidoreductase (rxn05368_c), EC 1.1.1.0
   NADPH + H+ + 8-methyl-3-oxo-decanoyl-ACP → NADP + 8-methyl-3-hydroxy-decanoyl-ACP  (cytosol)

132. 8-methyl-3-hydroxy-decanoyl-ACP hydro-lyase (rxn05369_c), EC 4.2.1.0
   8-methyl-3-hydroxy-decanoyl-ACP → H2O + 8-methyl-trans-dec-2-enoyl-ACP  (cytosol)

133. 8-methyl-trans-dec-2-enoyl-ACP:NAD+ oxidoreductase (A-specific) (rxn05435_c), EC 1.3.1.0
   NADH + H+ + 8-methyl-trans-dec-2-enoyl-ACP → NAD + 8-methyl-decanoyl-ACP  (cytosol)
   Genes: 1327988_._3_._peg_._1337

134. 8-methyl-decanoyl-ACP:malonyl-[acyl-carrier-protein] C-acyltransferase (decarboxylating) (rxn05371_c), EC 2.3.1.0
   Malonyl-acyl-carrierprotein- + 8-methyl-decanoyl-ACP → CO2 + ACP + 10-methyl-3-oxo-dodecanoyl-ACP  (cytosol)
   Genes: (1327988_._3_._peg_._1327 or 1327988_._3_._peg_._521) and 1327988_._3_._peg_._1331

135. 10-methyl-3-oxo-dodecanoyl-ACP:NADP+ oxidoreductase (rxn05372_c), EC 1.1.1.0
   NADPH + H+ + 10-methyl-3-oxo-dodecanoyl-ACP → NADP + 10-methyl-3-hydroxy-dodecanoyl-ACP  (cytosol)

136. 10-methyl-3-hydroxy-dodecanoyl-ACP hydro-lyase (rxn05373_c), EC 4.2.1.0
   10-methyl-3-hydroxy-dodecanoyl-ACP → H2O + 10-methyl-trans-dodec-2-enoyl-ACP  (cytosol)

137. 10-methyl-trans-dodec-2-enoyl-ACP:NAD+ oxidoreductase (A-specific) (rxn05436_c), EC 1.3.1.0
   NADH + H+ + 10-methyl-trans-dodec-2-enoyl-ACP → NAD + 10-methyl-dodecanoyl-ACP  (cytosol)
   Genes: 1327988_._3_._peg_._1337

138. 10-methyl-dodecanoyl-ACP:malonyl-[acyl-carrier-protein] C-acyltransferase (decarboxylating) (rxn05375_c), EC 2.3.1.0
   Malonyl-acyl-carrierprotein- + 10-methyl-dodecanoyl-ACP → CO2 + ACP + 12-methyl-3-oxo-tetra-decanoyl-ACP  (cytosol)
   Genes: (1327988_._3_._peg_._1327 or 1327988_._3_._peg_._521) and 1327988_._3_._peg_._1331

139. 12-methyl-3-oxo-tetra-decanoyl-ACP:NADP+ oxidoreductase (rxn05376_c), EC 1.1.1.0
   NADPH + H+ + 12-methyl-3-oxo-tetra-decanoyl-ACP → NADP + 12-methyl-3-hydroxy-tetra-decanoyl-ACP  (cytosol)